# Cardiolipin Biosynthesis CL(i-13:0/i-21:0/i-20:0/i-24:0) (SMP0060112, PW061059)

Organism: Homo sapiens
Category: Disease

## Summary
Cardiolipin (CL) is an important component of the inner mitochondrial membrane where it constitutes about 20% of the total lipid composition. It is essential for the optimal function of numerous enzymes that are involved in mitochondrial energy metabolism. (Wikipedia) Cardiolipin biosynthesis occurs mainly in the mitochondria, but there also exists an alternative synthesis route for CDP-diacylglycerol that takes place in the endoplasmic reticulum. This second route may supplement this pathway. All membrane-localized enzymes are coloured dark green in the image. First, dihydroxyacetone phosphate (or glycerone phosphate) from glycolysis is used by the cytosolic enzyme glycerol-3-phosphate dehydrogenase [NAD(+)] to synthesize sn-glycerol 3-phosphate. Second, the mitochondrial outer membrane enzyme glycerol-3-phosphate acyltransferase esterifies an acyl-group to the sn-1 position of sn-glycerol 3-phosphate to form 1-acyl-sn-glycerol 3-phosphate (lysophosphatidic acid or LPA). Third, the enzyme 1-acyl-sn-glycerol-3-phosphate acyltransferase converts LPA into phosphatidic acid (PA or 1,2-diacyl-sn-glycerol 3-phosphate) by esterifying an acyl-group to the sn-2 position of the glycerol backbone. PA is then transferred to the inner mitochondrial membrane to continue cardiolipin synthesis. Fourth, magnesium-dependent phosphatidate cytidylyltransferase catalyzes the conversion of PA into CDP-diacylglycerol. Fifth, CDP-diacylglycerol--glycerol-3-phosphate 3-phosphatidyltransferase synthesizes phosphatidylglycerophosphate (PGP). Sixth, phosphatidylglycerophosphatase and protein-tyrosine phosphatase dephosphorylates PGP to form phosphatidylglycerol (PG). Last, cardiolipin synthase catalyzes the synthesis of cardiolipin by transferring a phosphatidyl group from a second CDP-diacylglycerol to PG. It requires a divalent metal cation cofactor. Newly synthesized cardiolipins undergo remodeling, a process carried out by the enzyme tafazzin. A mutated tafazzin gene disrupts this post-synthetic remodeling and causes Barth syndrome (BTHS), an X-linked human disease (PMID: 16973164). BTHS patients seem to lack acyl specificity and consequently, many potential cardiolipin species can exist (PMID: 16226238).

## Steps
1. NADH + Dihydroxyacetone phosphate + Hydrogen Ion => NAD + Glycerol 3-phosphate; enzyme: Glycerol-3-phosphate dehydrogenase [NAD(+)], cytoplasmic (GPD1)
2. Isotridecanoyl-CoA + Glycerol 3-phosphate => Coenzyme A + LPA(i-13:0/0:0); enzyme: Glycerol-3-phosphate acyltransferase 1, mitochondrial (GPAM)
3. LPA(i-13:0/0:0) + Isoheneicosanoyl-CoA => Coenzyme A + PA(i-13:0/i-21:0); enzyme: 1-acyl-sn-glycerol-3-phosphate acyltransferase epsilon (AGPAT5)
4. Cytidine triphosphate + PA(i-13:0/i-21:0) => CDP-DG(i-13:0/i-21:0) + Pyrophosphate; enzyme: Phosphatidate cytidylyltransferase 2 (CDS2); EC 2.7.7.41
5. CDP-DG(i-13:0/i-21:0) + Glycerol 3-phosphate => Cytidine monophosphate + PGP(i-13:0/i-21:0); enzyme: CDP-diacylglycerol--glycerol-3-phosphate 3-phosphatidyltransferase, mitochondrial (PGS1); EC 2.7.8.5
6. PGP(i-13:0/i-21:0) + Water => PG(i-13:0/i-21:0) + Phosphate; enzyme: Phosphatidylglycerophosphatase and protein-tyrosine phosphatase 1 (PTPMT1)
7. CDP-DG(i-20:0/i-24:0) + PG(i-13:0/i-21:0) => Cytidine monophosphate + CL(i-13:0/i-21:0/i-20:0/i-24:0); enzyme: Cardiolipin synthase (CRLS1)

## Linked pathways
Glycolysis via Dihydroxyacetone phosphate

## Proteins
Phosphatidate cytidylyltransferase 2 (CDS2, O95674); Cardiolipin synthase (CRLS1, Q9UJA2); CDP-diacylglycerol--glycerol-3-phosphate 3-phosphatidyltransferase, mitochondrial (PGS1, Q32NB8); Glycerol-3-phosphate acyltransferase 1, mitochondrial (GPAM, Q9HCL2); Glycerol-3-phosphate dehydrogenase [NAD(+)], cytoplasmic (GPD1, P21695); Phosphatidylglycerophosphatase and protein-tyrosine phosphatase 1 (PTPMT1, Q8WUK0); 1-acyl-sn-glycerol-3-phosphate acyltransferase epsilon (AGPAT5, Q9NUQ2)

## Metabolites
CDP-DG(i-13:0/i-21:0); CDP-DG(i-20:0/i-24:0); CL(i-13:0/i-21:0/i-20:0/i-24:0); Coenzyme A; Cytidine monophosphate; Cytidine triphosphate; Dihydroxyacetone phosphate; Glycerol 3-phosphate; Hydrogen Ion; Isoheneicosanoyl-CoA; Isotridecanoyl-CoA; LPA(i-13:0/0:0); NAD; NADH; PA(i-13:0/i-21:0); PG(i-13:0/i-21:0); PGP(i-13:0/i-21:0); Phosphate; Pyrophosphate; Water

## References
PMID 16678169, PMID 21173190, PMID 22409430, PMID 18238778, PMID 16460752, PMID 24549054, PMID 7772607, PMID 14702039, PMID 17974005